Transport, Nuclear in an organism or community that the file does not name
Subsystem of iIS312_Trypomastigote_20260219_7027 (ranaabarghout/kinGEMs), a genome-scale metabolic model of an organism or community that the file does not name. It holds 14 reactions.
The model file names no subsystems; reactions are grouped by the subsystem or pathway that their identifiers have in BiGG, VMH, KEGG or MetaCyc, so a group may be only a fragment of its pathway.

reaction | equation | compartment | EC | gene rule | PMID
DCTPtn: DCTP diffusion in nucleus | DCTP [cytosol] -> DCTP [nucleus] | several | - | - | -
IDPtn: IDP nuclear transport | IDP [cytosol] -> IDP [nucleus] | several | - | - | -
ITPtn: ITP nuclear transport | ITP [cytosol] -> ITP [nucleus] | several | - | - | -
CMPtn: CMP transport, diffusion, nucleus | CMP [cytosol] -> CMP [nucleus] | several | - | - | -
UDPtn: Udp intracellular transport, nucleus | UDP [cytosol] -> UDP [nucleus] | several | - | - | -
DTDPtn: DTDP nuclear transport | DTDP [cytosol] -> DTDP [nucleus] | several | - | - | -
DTTPtn: DTTP diffusion in nucleus | DTTP [cytosol] -> DTTP [nucleus] | several | - | - | -
TRPDRDtn: TRPDRD nuclear transport | Reduced tryparedoxin [cytosol] -> Reduced tryparedoxin [nucleus] | several | - | - | -
TRPDOXtn: TRPDOX nuclear transport | Oxidized tryparedoxin [cytosol] -> Oxidized tryparedoxin [nucleus] | several | - | - | -
DUMPtn: DUMP nuclear transport | DUMP [cytosol] -> DUMP [nucleus] | several | - | - | -
DIDPtn: DIDP nuclear transport | DIDP; 2'-deoxyinosine-5'-diphosphate(3-) [cytosol] -> DIDP; 2'-deoxyinosine-5'-diphosphate(3-) [nucleus] | several | - | - | -
DITPtn: DITP nuclear transport | DITP(4-) [cytosol] -> DITP(4-) [nucleus] | several | - | - | -
GTPtn: GTP diffusion in nucleus | GTP [cytosol] -> GTP [nucleus] | several | - | - | -
DGTPtn: DGTP diffusion in nucleus | DGTP [cytosol] -> DGTP [nucleus] | several | - | - | -